A KEGG organism pathway
Organism: Salmonella enterica subsp. enterica serovar Typhi Ty2 (Prokaryotes > Bacteria > Enterobacteria > Salmonella)
Genes are placed on KEGG's reference pathway by orthology. The organism may not use every step.

[Reaction sequence 1]
1) Pyruvate => (S)-2-Acetolactate. (S)-2-Acetolactate + CO2 <=> 2 Pyruvate (R00226, EC 2.2.1.6). Catalysed by acetolactate synthase I/II/III large subunit: ilvI (t0120), ilvG (t3397), ilvB (t3722); acetolactate synthase I/III small subunit: ilvH (t0121), ilvN (t3723); acetolactate synthase II small subunit: ilvM (t3396).
2) (S)-2-Acetolactate <=> 3-Hydroxy-3-methyl-2-oxobutanoic acid (R05071, EC 1.1.1.86). Catalysed by ketol-acid reductoisomerase: ilvC (t3389).
3) 3-Hydroxy-3-methyl-2-oxobutanoic acid <=> (R)-2,3-Dihydroxy-3-methylbutanoate. (R)-2,3-Dihydroxy-3-methylbutanoate + NADP+ <=> 3-Hydroxy-3-methyl-2-oxobutanoic acid + NADPH + H+ (R04440, EC 1.1.1.86). Catalysed by ketol-acid reductoisomerase: ilvC.
Alternative to steps 2-3: (S)-2-Acetolactate => (R)-2,3-Dihydroxy-3-methylbutanoate. (R)-2,3-Dihydroxy-3-methylbutanoate + NADP+ <=> (S)-2-Acetolactate + NADPH + H+ (R04439, EC 1.1.1.86). Catalysed by ketol-acid reductoisomerase: ilvC.
4) (R)-2,3-Dihydroxy-3-methylbutanoate => 3-Methyl-2-oxobutanoic acid. (R)-2,3-Dihydroxy-3-methylbutanoate <=> 3-Methyl-2-oxobutanoic acid + H2O (R04441, EC 4.2.1.9). Catalysed by dihydroxy-acid dehydratase: ilvD (t3394).
5) 3-Methyl-2-oxobutanoic acid => L-Valine. L-Valine + 2-Oxoglutarate <=> 3-Methyl-2-oxobutanoic acid + L-Glutamate (R01214, EC 2.6.1.42). Catalysed by branched-chain amino acid aminotransferase: ilvE (t3395).
6) New starting compound: 2-Oxobutanoate => (S)-2-Aceto-2-hydroxybutanoate. Pyruvate + 2-Oxobutanoate <=> (S)-2-Aceto-2-hydroxybutanoate + CO2 (R08648, EC 2.2.1.6). Catalysed by acetolactate synthase I/II/III large subunit: ilvI, ilvG, ilvB; acetolactate synthase I/III small subunit: ilvH, ilvN; acetolactate synthase II small subunit: ilvM.
7) (S)-2-Aceto-2-hydroxybutanoate <=> (R)-3-Hydroxy-3-methyl-2-oxopentanoate (R05069, EC 1.1.1.86). Catalysed by ketol-acid reductoisomerase: ilvC.
8) (R)-3-Hydroxy-3-methyl-2-oxopentanoate <=> (R)-2,3-Dihydroxy-3-methylpentanoate. (R)-2,3-Dihydroxy-3-methylpentanoate + NADP+ <=> (R)-3-Hydroxy-3-methyl-2-oxopentanoate + NADPH + H+ (R05068, EC 1.1.1.86). Catalysed by ketol-acid reductoisomerase: ilvC.
9) (R)-2,3-Dihydroxy-3-methylpentanoate => (S)-3-Methyl-2-oxopentanoic acid. (R)-2,3-Dihydroxy-3-methylpentanoate <=> (S)-3-Methyl-2-oxopentanoic acid + H2O (R05070, EC 4.2.1.9). Catalysed by dihydroxy-acid dehydratase: ilvD.
10) (S)-3-Methyl-2-oxopentanoic acid => L-Isoleucine. L-Isoleucine + 2-Oxoglutarate <=> (S)-3-Methyl-2-oxopentanoic acid + L-Glutamate (R02199, EC 2.6.1.42). Catalysed by branched-chain amino acid aminotransferase: ilvE.

[Reaction sequence 2]
1) 3-Methyl-2-oxobutanoic acid + Acetyl-CoA => alpha-Isopropylmalate. alpha-Isopropylmalate + CoA <=> Acetyl-CoA + 3-Methyl-2-oxobutanoic acid + H2O (R01213, EC 2.3.3.13). Catalysed by 2-isopropylmalate synthase: leuA (t0117).
2) alpha-Isopropylmalate <=> (2R,3S)-3-Isopropylmalate. alpha-Isopropylmalate <=> 2-Isopropylmaleate + H2O (R03968, EC 4.2.1.33). Catalysed by 3-isopropylmalate/(R)-2-methylmalate dehydratase large subunit: leuC (t0115); 3-isopropylmalate/(R)-2-methylmalate dehydratase small subunit: leuD (t0114). Then: (2R,3S)-3-Isopropylmalate <=> 2-Isopropylmaleate + H2O (R04001, EC 4.2.1.33). Catalysed by 3-isopropylmalate/(R)-2-methylmalate dehydratase large subunit: leuC; 3-isopropylmalate/(R)-2-methylmalate dehydratase small subunit: leuD.
3) (2R,3S)-3-Isopropylmalate => 4-Methyl-2-oxopentanoate. (2R,3S)-3-Isopropylmalate + NAD+ <=> (2S)-2-Isopropyl-3-oxosuccinate + NADH + H+ (R04426, EC 1.1.1.85). Catalysed by 3-isopropylmalate dehydrogenase: leuB (t0116). Then: 4-Methyl-2-oxopentanoate + CO2 <=> (2S)-2-Isopropyl-3-oxosuccinate (R01652). Non-enzymatic.

[Reaction sequence 3 (genes listed for only part of it)]
1) Pyruvate => (R)-2-Methylmalate. Reaction R07399. No gene is listed for this step.
2) (R)-2-Methylmalate => 2-Methylmaleate. (R)-2-Methylmalate <=> 2-Methylmaleate + H2O (R03896, EC 4.2.1.35). Catalysed by 3-isopropylmalate/(R)-2-methylmalate dehydratase large subunit: leuC; 3-isopropylmalate/(R)-2-methylmalate dehydratase small subunit: leuD.
3) 2-Methylmaleate => D-erythro-3-Methylmalate. 2-Methylmaleate + H2O <=> D-erythro-3-Methylmalate (R03898, EC 4.2.1.35). Catalysed by 3-isopropylmalate/(R)-2-methylmalate dehydratase large subunit: leuC; 3-isopropylmalate/(R)-2-methylmalate dehydratase small subunit: leuD.
4) D-erythro-3-Methylmalate => 2-Oxobutanoate. 2-Oxobutanoate + CO2 + NADH + H+ <=> D-erythro-3-Methylmalate + NAD+ (R00994, EC 1.1.1.85). Catalysed by 3-isopropylmalate dehydrogenase: leuB.

[Further reactions]
L-Threonine => 2-Oxobutanoate. L-Threonine <=> 2-Oxobutanoate + Ammonia (R00996, EC 4.3.1.19). Catalysed by threonine dehydratase: tdcB (t3164), ilvA (t3393).
3-Methyl-2-oxobutanoic acid <=> L-Valine. L-Valine + Pyruvate <=> 3-Methyl-2-oxobutanoic acid + L-Alanine (R01215, EC 2.6.1.66). Catalysed by valine--pyruvate aminotransferase: avtA (t3854); alanine-synthesizing transaminase: t0533.
L-Leucine <=> 4-Methyl-2-oxopentanoate. L-Leucine + 2-Oxoglutarate <=> 4-Methyl-2-oxopentanoate + L-Glutamate (R01090, EC 2.6.1.42). Catalysed by branched-chain amino acid aminotransferase: ilvE.

[Compounds on the reference map, across all species]
Pyruvate; Acetyl-CoA; 2-Oxobutanoate; L-Leucine; 3-Methyl-2-oxobutanoic acid; L-Valine; L-Threonine; 4-Methyl-2-oxopentanoate; L-Isoleucine; (S)-3-Methyl-2-oxopentanoic acid; 2-Methylmaleate; alpha-Isopropylmalate; (R)-2-Methylmalate; 2-Isopropylmaleate; 3-Hydroxy-3-methyl-2-oxobutanoic acid; (2S)-2-Isopropyl-3-oxosuccinate; (R)-2,3-Dihydroxy-3-methylbutanoate; (2R,3S)-3-Isopropylmalate; (S)-2-Aceto-2-hydroxybutanoate; (R)-2,3-Dihydroxy-3-methylpentanoate; (S)-2-Acetolactate; D-erythro-3-Methylmalate; (R)-3-Hydroxy-3-methyl-2-oxopentanoate

This pathway is Valine, leucine and isoleucine biosynthesis - Salmonella enterica subsp. enterica serovar Typhi Ty2.
KEGG pathway stt00290
Class: Metabolism > Amino acid metabolism

[Modules complete in this genome]
Valine/isoleucine biosynthesis, pyruvate => valine / 2-oxobutanoate => isoleucine (M00019)
Isoleucine biosynthesis, threonine => 2-oxobutanoate => isoleucine (M00570)
Leucine biosynthesis, 2-oxoisovalerate => 2-oxoisocaproate (M00432)

[Related pathways]
Glycine, serine and threonine metabolism; Valine, leucine and isoleucine degradation; Pyruvate metabolism
